Methionine and cysteine metabolism in Bifidobacterium animalis lactis AD011
Subsystem of AGORA 1.03 Bifidobacterium animalis lactis AD011, a genome-scale metabolic model of Bifidobacterium animalis lactis AD011. It holds 17 reactions and 13 genes.

- 5 Methyltetrahydropteroyltri L glutamate + S-Adenosyl-L-homocysteine + proton ⇌ S-Adenosyl-L-methionine + Tetrahydropteroyltri L glutamate in the cytosol. Methyltransferase, encoded by 442563.3.peg.1462.
- S-Adenosyl-L-homocysteine + Water ⇌ Adenine + S-Ribosyl-L-homocysteine in the cytosol. S-adenosylhomocysteine nucleosidase reversible (EC 3.2.2.9), encoded by 442563.3.peg.345.
- S-Ribosyl-L-homocysteine → 4,5-dihydroxy-2,3-pentanedione + L-homocysteine in the cytosol. S-ribosylhomocysteine cleavage enzyme (EC 4.4.1.21), encoded by 442563.3.peg.1167.
- O-Acetyl-L-homoserine + Reduced thioredoxin + thiosulfate(2-) ⇌ acetate + proton + L-homocysteine + Sulfite + Oxidized thioredoxin in the cytosol. O-Acetyl-L-homoserine acetate-lyase, encoded by 442563.3.peg.1026 or 442563.3.peg.437 or 442563.3.peg.506.
- O-Acetyl-L-serine + Reduced thioredoxin + thiosulfate(2-) ⇌ acetate + L-cysteine + proton + Sulfite + Oxidized thioredoxin in the cytosol. cysteine synthase (Thiosulfate), encoded by 442563.3.peg.1148.
- L-cysteine + Water → Hydrogen sulfide + Ammonium + pyruvate in the cytosol. Cysteine Desulfhydrase (EC 4.4.1.1, 4.4.1.28, 4.4.1.8), encoded by 442563.3.peg.1147 or 442563.3.peg.436.
- O-Acetyl-L-homoserine + Hydrogen sulfide → acetate + proton + L-homocysteine in the cytosol. O-acetylhomoserine (thiol)-lyase (EC 2.5.1.49), encoded by 442563.3.peg.1026 or 442563.3.peg.437 or 442563.3.peg.506.
- L-homocysteine + L-serine → L-cystathionine + Water in the cytosol. Cystathionine Beta-Synthase (EC 4.2.1.22), encoded by 442563.3.peg.1148.
- L-cystathionine + Water → 2-Oxobutanoate + L-cysteine + Ammonium in the cytosol. Cystathionine G-Lyase (EC 4.4.1.1), encoded by 442563.3.peg.1147 or 442563.3.peg.436.
- L-cysteine + L-homocysteine → L-cystathionine + Hydrogen sulfide in the cytosol. Cystathionine Beta-Synthase (sulfide-forming), no gene assigned.
- O-Acetyl-L-serine + Hydrogen sulfide → acetate + L-cysteine + proton in the cytosol. cysteine synthase (EC 2.5.1.47, 2.5.1.65), encoded by 442563.3.peg.1148.
- Hydrogen sulfide + O-Succinyl-L-homoserine → proton + L-homocysteine + Succinate in the cytosol. O-succinylhomoserine lyase (H2S), irreversible (EC 2.5.1.-, 2.5.1.48), encoded by 442563.3.peg.1026 or 442563.3.peg.506.
- 5 Methyltetrahydropteroyltri L glutamate + L-homocysteine → L-methionine + Tetrahydropteroyltri L glutamate in the cytosol. 5 methyltetrahydropteroyltriglutamate homocysteine S methyltransferase, encoded by 442563.3.peg.1462.
- ATP + Water + L-methionine → S-Adenosyl-L-methionine + hydrogenphosphate + Diphosphate in the cytosol. Methionine Adenosyltransferase (EC 2.5.1.6), encoded by 442563.3.peg.1216.
- L-homoserine + Succinyl-CoA → Coenzyme A + O-Succinyl-L-homoserine in the cytosol. homoserine O-succinyltransferase (EC 2.3.1.46), encoded by 442563.3.peg.664.
- Acetyl-CoA + L-serine → O-Acetyl-L-serine + Coenzyme A in the cytosol. Serine acetyltransferase (EC 2.3.1.30), encoded by 442563.3.peg.170.
- L-serine → Ammonium + pyruvate in the cytosol. L-Serine Ammonia-Lyase Ec:4.3.1.17, encoded by 442563.3.peg.1080.

Genes: 442563.3.peg.1462, 442563.3.peg.345, 442563.3.peg.1026, 442563.3.peg.437, 442563.3.peg.506, 442563.3.peg.1147, 442563.3.peg.436, 442563.3.peg.1148, 442563.3.peg.664, 442563.3.peg.1216, 442563.3.peg.1167, 442563.3.peg.170, 442563.3.peg.1080